RNA polymerase - Halobacterium salinarum R1
KEGG pathway hsl03020
Organism: Halobacterium salinarum R1 (Prokaryotes > Archaea > Methanobacteriota > Halobacterium)
The steps and any description are KEGG's general ones. This genome's genes are matched to them by orthology.
Class: Genetic Information Processing > Transcription

## Genes
* rpoB1 (OE_4741R): DNA-directed RNA polymerase subunit B' [K03044; EC 2.7.7.6]
* rpoB2 (OE_4742R): DNA-directed RNA polymerase subunit B'' [K03045; EC 2.7.7.6]
* rpoA1 (OE_4740R): DNA-directed RNA polymerase subunit A' [K03041; EC 2.7.7.6]
* rpoA2 (OE_4739R): DNA-directed RNA polymerase subunit A'' [K03042; EC 2.7.7.6]
* rpoD (OE_2631F): DNA-directed RNA polymerase subunit [K03047; EC 2.7.7.6]
* [EC:2.7.7.6]
* rpoL (OE_2267F): DNA-directed RNA polymerase subunit L [K03056; EC 2.7.7.6]
* rpoE1 (OE_3874R): DNA-directed RNA polymerase subunit E [K03049; EC 2.7.7.6]
* rpoF (OE_2678R): DNA-directed RNA polymerase subunit F [K03051; EC 2.7.7.6]
* rpoH (OE_4743R): DNA-directed RNA polymerase subunit H [K03053; EC 2.7.7.6]
* rpoK (OE_2638F): DNA-directed RNA polymerase subunit K [K03055; EC 2.7.7.6]
* rpoN (OE_2637F): DNA-directed RNA polymerase subunit N [K03058; EC 2.7.7.6]
* rpoP (OE_1372R): DNA-directed RNA polymerase subunit P [K03059; EC 2.7.7.6]
